Ubiquinone and other terpenoid-quinone biosynthesis in Exiguobacterium sibiricum (strain DSM 17290 / JCM 13490 / 255-15)
Subsystem of Path2Models BMID000000140514, a genome-scale metabolic model of Exiguobacterium sibiricum (strain DSM 17290 / JCM 13490 / 255-15). It holds 13 reactions and 10 genes.
The model assigns no subsystems; reactions are grouped by the KEGG pathway of their KEGG reaction, so a group may be only a fragment of its pathway. Arrows are two-way because the pipeline did not curate directions.

1. 4-(2-carboxyphenyl)-4-oxobutanoyl-CoA dehydratase (cyclizing), EC 4.1.3.36
   H2O + 1,4-dihydroxy-2-naphthoyl-CoA(4-) <-> H(+) + 4-(2'-carboxyphenyl)-4-oxobutyryl-CoA  (intracellular)
   Genes: menB [Exig_0625]

2. O-Succinylbenzoate:CoA ligase (AMP-forming), EC 6.2.1.26
   diphosphate(3-) + AMP + 4-(2'-carboxyphenyl)-4-oxobutyryl-CoA <-> CoA + 2-succinatobenzoate + ATP  (intracellular)
   Genes: menE [Exig_0624]

3. (1R,6R)-6-hydroxy-2-succinylcyclohexa-2,4-diene-1-carboxylate hydrolyase (2-succinylbenzoate-forming), EC 4.2.1.113
   2-succinatobenzoate + H2O <-> (1R,6R)-2-(3-carboxylatopropanoyl)-6-hydroxycyclohexa-2,4-diene-1-carboxylate  (intracellular)
   Genes: menC [Exig_0623]

4. 2-succinyl-6-hydroxy-2,4-cyclohexadiene-1-carboxylate synthase, EC 4.2.99.20
   (1R,6R)-2-(3-carboxylatopropanoyl)-6-hydroxycyclohexa-2,4-diene-1-carboxylate + pyruvate <-> 2-succinyl-5-enolpyruvyl-6-hydroxy-3-cyclohexene-1-carboxylate  (intracellular)
   Genes: menH [Exig_0626]

5. 2-succinyl-5-enolpyruvyl-6-hydroxy-3-cyclohexene-1-carboxylate synthase, EC 2.2.1.9
   H(+) + 2-oxoglutarate + isochorismate(2-) <-> CO(2) + 2-succinyl-5-enolpyruvyl-6-hydroxy-3-cyclohexene-1-carboxylate  (intracellular)
   Genes: menD [Exig_0627]

6. all-trans-polyprenyl diphosphate:1,4-dihydroxy-2-naphthoate polyprenyltransferase, EC 2.5.1.74
   1,4-dihydroxy-2-naphthoate + all-trans-Octaprenyl diphosphate <-> diphosphate(3-) + CO(2) + 2-Demethylmenaquinone  (intracellular)
   Genes: EXIG_RS03390 [Exig_0629]

7. S-adenosyl-L-methione:demethylmenaquinone methyltransferase, EC 2.1.1.163
   H(+) + S-adenosyl-L-homocysteine + Menaquinone <-> S-adenosyl-L-methionine + 2-Demethylmenaquinone  (intracellular)
   Genes: EXIG_RS09240 [Exig_1799]

8. R06859, EC 2.1.1.163
   H(+) + Phylloquinone + S-adenosyl-L-homocysteine <-> S-adenosyl-L-methionine + demethylphylloquinone  (intracellular)
   Genes: EXIG_RS09240 [Exig_1799]

9. R06858, EC 2.5.1.-
   1,4-dihydroxy-2-naphthoate + Phytyl diphosphate <-> diphosphate(3-) + CO(2) + demethylphylloquinone  (intracellular)
   Genes: EXIG_RS03390 [Exig_0629]

10. R08774, EC 2.1.1.201
   S-adenosyl-L-homocysteine + 2-Polyprenyl-3-methyl-6-methoxy-1,4-benzoquinone <-> S-adenosyl-L-methionine + 2-Polyprenyl-6-methoxy-1,4-benzoquinone  (intracellular)
   Genes: EXIG_RS09240 [Exig_1799]

11. methyltransferase, EC 2.1.1.163, 2.1.1.201
   H(+) + S-adenosyl-L-homocysteine + 2-Octaprenyl-3-methyl-6-methoxy-1,4-benzoquinone <-> S-adenosyl-L-methionine + 6-methoxy-2-octaprenyl-1,4-benzoquinone  (intracellular)
   Genes: EXIG_RS09240 [Exig_1799]

12. chorismate hydroxymutase, EC 5.4.4.2, 5.4.99.6
   chorismate(2-) <-> isochorismate(2-)  (intracellular)
   Genes: EXIG_RS03385 [Exig_0628]

13. L-tyrosine:2-oxoglutarate aminotransferase, EC 2.6.1.1, 2.6.1.5, 2.6.1.57, 2.6.1.9
   2-oxoglutarate + L-tyrosine zwitterion <-> 3-(4-hydroxyphenyl)pyruvate + L-glutamate  (intracellular)
   Genes: EXIG_RS09120 [Exig_1774] or EXIG_RS12050 [Exig_2365]